allopregnanolone biosynthesis in an organism or community that the file does not name
Subsystem of L_lactis_3A (DriesClose/Validation-PaRMMoSaHN), a genome-scale metabolic model of an organism or community that the file does not name. It holds 9 reactions and 1 gene.

1. Androsterone:NAD+ oxidoreductase (rxn01793_c0), EC 1.1.1.213
   NAD + Androsterone <-> H+ + NADH + Androstanedione  (cytosol)
   Genes: EABAIN_01540
   KEGG R02476; MetaNetX MNXR107533

2. Androsterone:NADP+ oxidoreductase (rxn01794_c0), EC 1.1.1.213
   NADP + Androsterone <-> H+ + NADPH + Androstanedione  (cytosol)
   Genes: EABAIN_01540
   KEGG R02477; MetaNetX MNXR107534

3. 3alpha,7alpha-Dihydroxy-5beta-cholestane:NAD+ oxidoreductase (B-specific) (rxn03292_c0), EC 1.1.1.213
   NAD + 5beta-Cholestane-3alpha,7alpha-diol <-> H+ + NADH + 7alpha-Hydroxy-5beta-cholestan-3-one  (cytosol)
   Genes: EABAIN_01540
   KEGG R04818; MetaNetX MNXR109139

4. 3alpha,7alpha-Dihydroxy-5beta-cholestane:NADP+ oxidoreductase (B-specific) (rxn03293_c0), EC 1.1.1.213
   NADP + 5beta-Cholestane-3alpha,7alpha-diol <-> H+ + NADPH + 7alpha-Hydroxy-5beta-cholestan-3-one  (cytosol)
   Genes: EABAIN_01540
   KEGG R04819; MetaNetX MNXR109140

5. 3alpha,7alpha,12alpha-Trihydroxy-5beta-cholestane:NAD+ oxidoreductase (B-specific) (rxn03295_c0), EC 1.1.1.213
   NAD + 3alpha,7alpha,12alpha-Trihydroxycoprostane <-> H+ + NADH + 7alpha,12alpha-Dihydroxy-5beta-cholestan-3-one  (cytosol)
   Genes: EABAIN_01540
   KEGG R04824; MetaNetX MNXR109142

6. 3alpha,7alpha,12alpha-Trihydroxy-5beta-cholestane:NADP+ oxidoreductase (B-specific) (rxn03296_c0), EC 1.1.1.213
   NADP + 3alpha,7alpha,12alpha-Trihydroxycoprostane <-> H+ + NADPH + 7alpha,12alpha-Dihydroxy-5beta-cholestan-3-one  (cytosol)
   Genes: EABAIN_01540
   KEGG R04825; MetaNetX MNXR109143

7. 3alpha-hydroxy-5alpha-pregnan-20-one:NADP+ 3-oxidoreductase(A-specific) (rxn14124_c0), EC 1.1.1.213
   H+ + NADPH + 5alpha-Pregnane-3,20-dione <-> NADP + 3-alpha-OH DHP  (cytosol)
   Genes: EABAIN_01540
   KEGG R07138, R08957; MetaNetX MNXR110839

8. 3alpha,21-dihydroxy-5alpha-pregnan-20-one:NADP+ 3-oxidoreductase(A-specific) (rxn14176_c0), EC 1.1.1.213
   H+ + NADPH + Allopregnane-21-ol-3,20-dione <-> NADP + 5-alpha-THDOC  (cytosol)
   Genes: EABAIN_01540
   KEGG R08955; MetaNetX MNXR112445

9. 5alpha-pregnane-3alpha,20alpha-diol:NADP+ oxidoreductase(A-specific) (rxn14375_c0), EC 1.1.1.213
   H+ + NADPH + Allopregnan-20alpha-ol-3-one <-> NADP + Allopregnane-3alpha,20alpha-diol  (cytosol)
   Genes: EABAIN_01540
   KEGG R08960; MetaNetX MNXR112449